# Biosynthesis of nucleotide sugars - Tardiphaga robiniae
KEGG pathway trb01250
Organism: Tardiphaga robiniae (Prokaryotes > Bacteria > Alphaproteobacteria > Tardiphaga)
Genes are placed on KEGG's reference pathway by orthology. The organism may not use every step.
Class: Pathway map

[UDP-MurNAc biosynthesis, Fru-6P => UDP-MurNAc (module M00995, complete in this genome)]
1) D-Fructose 6-phosphate => D-Glucosamine 6-phosphate. L-Glutamine + D-Fructose 6-phosphate <=> L-Glutamate + D-Glucosamine 6-phosphate (R00768, EC 2.6.1.16). Catalysed by glutamine---fructose-6-phosphate transaminase (isomerizing): glmS (HB776_07280).
2) D-Glucosamine 6-phosphate => alpha-D-Glucosamine 1-phosphate. alpha-D-Glucosamine 1-phosphate <=> D-Glucosamine 6-phosphate (R02060, EC 5.4.2.10). Catalysed by phosphoglucosamine mutase: HB776_30305.
3) alpha-D-Glucosamine 1-phosphate => N-Acetyl-alpha-D-glucosamine 1-phosphate. Acetyl-CoA + alpha-D-Glucosamine 1-phosphate <=> CoA + N-Acetyl-alpha-D-glucosamine 1-phosphate (R05332, EC 2.3.1.157). Catalysed by bifunctional UDP-N-acetylglucosamine pyrophosphorylase / glucosamine-1-phosphate N-acetyltransferase: glmU (HB776_07270).
4) N-Acetyl-alpha-D-glucosamine 1-phosphate => UDP-N-acetyl-alpha-D-glucosamine. UTP + N-Acetyl-alpha-D-glucosamine 1-phosphate <=> Diphosphate + UDP-N-acetyl-alpha-D-glucosamine (R00416, EC 2.7.7.23). Catalysed by bifunctional UDP-N-acetylglucosamine pyrophosphorylase / glucosamine-1-phosphate N-acetyltransferase: glmU.
5) UDP-N-acetyl-alpha-D-glucosamine => UDP-N-acetyl-3-(1-carboxyvinyl)-D-glucosamine. Phosphoenolpyruvate + UDP-N-acetyl-alpha-D-glucosamine <=> UDP-N-acetyl-3-(1-carboxyvinyl)-D-glucosamine + Orthophosphate (R00660, EC 2.5.1.7). Catalysed by UDP-N-acetylglucosamine 1-carboxyvinyltransferase: murA (HB776_18280).
6) UDP-N-acetyl-3-(1-carboxyvinyl)-D-glucosamine => UDP-N-acetylmuramate. UDP-N-acetylmuramate + NAD+ <=> UDP-N-acetyl-3-(1-carboxyvinyl)-D-glucosamine + NADH + H+ (R03191, EC 1.3.1.98). Catalysed by UDP-N-acetylmuramate dehydrogenase: murB (HB776_02175). Alternatively: UDP-N-acetylmuramate + NADP+ <=> UDP-N-acetyl-3-(1-carboxyvinyl)-D-glucosamine + NADPH + H+ (R03192, EC 1.3.1.98). Catalysed by UDP-N-acetylmuramate dehydrogenase: murB.

[dTDP-L-Rha biosynthesis, Glc-1P => dTDP-L-Rha (module M00793, complete in this genome)]
1) D-Glucose 1-phosphate => dTDP-glucose. dTTP + D-Glucose 1-phosphate <=> Diphosphate + dTDP-glucose (R02328, EC 2.7.7.24). Catalysed by glucose-1-phosphate thymidylyltransferase: rfbA (HB776_03580).
2) dTDP-glucose => dTDP-4-oxo-6-deoxy-D-glucose. dTDP-glucose <=> dTDP-4-oxo-6-deoxy-D-glucose + H2O (R06513, EC 4.2.1.46). Catalysed by dTDP-glucose 4,6-dehydratase: HB776_03165, rfbB (HB776_03585).
3) dTDP-4-oxo-6-deoxy-D-glucose <=> dTDP-4-dehydro-beta-L-rhamnose (R06514, EC 5.1.3.13). Catalysed by dTDP-4-dehydrorhamnose 3,5-epimerase: rfbC (HB776_03575).
4) dTDP-4-dehydro-beta-L-rhamnose => dTDP-L-rhamnose. dTDP-L-rhamnose + NADP+ <=> dTDP-4-dehydro-beta-L-rhamnose + NADPH + H+ (R02777, EC 1.1.1.133). Catalysed by dTDP-4-dehydrorhamnose reductase: HB776_03115, rfbD (HB776_03570).

[GDP-Man biosynthesis, Fru-6P => GDP-Man (module M01000, complete in this genome)]
1) D-Fructose 6-phosphate <=> D-Mannose 6-phosphate. D-Mannose 6-phosphate <=> D-Fructose 6-phosphate (R00772, EC 5.3.1.8). Catalysed by mannose-1-phosphate guanylyltransferase / mannose-6-phosphate isomerase: HB776_03495.
2) D-Mannose 6-phosphate <=> D-Mannose 1-phosphate (R01818, EC 5.4.2.8). Catalysed by phosphomannomutase / phosphoglucomutase: HB776_27200.
3) D-Mannose 1-phosphate => GDP-mannose. GTP + D-Mannose 1-phosphate <=> Diphosphate + GDP-mannose (R00885, EC 2.7.7.13). Catalysed by mannose-1-phosphate guanylyltransferase: HB776_03150; mannose-1-phosphate guanylyltransferase / mannose-6-phosphate isomerase: HB776_03495.

[GDP-D-Rha biosynthesis, GDP-Man => GDP-D-Rha (module M01018, complete in this genome)]
1) GDP-mannose => GDP-4-dehydro-6-deoxy-D-mannose. GDP-mannose <=> GDP-4-dehydro-6-deoxy-D-mannose + H2O (R00888, EC 4.2.1.47). Catalysed by GDPmannose 4,6-dehydratase: gmd (HB776_03035).
2) GDP-4-dehydro-6-deoxy-D-mannose => GDP-6-deoxy-D-mannose. GDP-6-deoxy-D-mannose + NAD+ <=> GDP-4-dehydro-6-deoxy-D-mannose + NADH + H+ (R03397, EC 1.1.1.281). Catalysed by GDP-4-dehydro-6-deoxy-D-mannose reductase: HB776_03030. Alternatively: GDP-6-deoxy-D-mannose + NADP+ <=> GDP-4-dehydro-6-deoxy-D-mannose + NADPH + H+ (R03399, EC 1.1.1.281). Catalysed by GDP-4-dehydro-6-deoxy-D-mannose reductase: HB776_03030.

[UDP-GlcA/GalA biosynthesis, UDP-Glc => UDP-GlcA => UDP-GalA (module M00999, complete in this genome)]
1) UDP-glucose => UDP-glucuronate. UDP-glucose + H2O + 2 NAD+ <=> UDP-glucuronate + 2 NADH + 2 H+ (R00286, EC 1.1.1.22). Catalysed by UDPglucose 6-dehydrogenase: HB776_00600, HB776_03400.
2) UDP-glucuronate <=> UDP-D-galacturonate (R01385, EC 5.1.3.6). Catalysed by UDP-glucuronate 4-epimerase: HB776_03490.

[ADP-LDmanHep biosynthesis, sedoheptulose-7P => ADP-LDmanHep (module M00064, partly present)]
1) Sedoheptulose 7-phosphate <=> D-glycero-beta-D-manno-Heptose 7-phosphate (R05645, EC 5.3.1.28). Catalysed by D-sedoheptulose 7-phosphate isomerase: HB776_03160.
2) D-glycero-beta-D-manno-Heptose 7-phosphate => D-glycero-beta-D-manno-Heptose 1,7-bisphosphate. ATP + D-glycero-beta-D-manno-Heptose 7-phosphate <=> ADP + D-glycero-beta-D-manno-Heptose 1,7-bisphosphate (R05646, EC 2.7.1.167). Catalysed by D-beta-D-heptose 7-phosphate kinase / D-beta-D-heptose 1-phosphate adenosyltransferase: rfaE1 (HB776_03475).
3) D-glycero-beta-D-manno-Heptose 1,7-bisphosphate => D-glycero-beta-D-manno-Heptose 1-phosphate. Reaction R05647. No gene is listed for this step.
4) D-glycero-beta-D-manno-Heptose 1-phosphate => ADP-D-glycero-beta-D-manno-heptose. ATP + D-glycero-beta-D-manno-Heptose 1-phosphate <=> Diphosphate + ADP-D-glycero-beta-D-manno-heptose (R05644, EC 2.7.7.70). Catalysed by D-beta-D-heptose 7-phosphate kinase / D-beta-D-heptose 1-phosphate adenosyltransferase: rfaE1.
5) ADP-D-glycero-beta-D-manno-heptose <=> ADP-L-glycero-beta-D-manno-heptose (R05176, EC 5.1.3.20). Catalysed by ADP-L-glycero-D-manno-heptose 6-epimerase: rfaD (HB776_03470).

[CMP-KDO biosynthesis, ribulose-5P => CMP-KDO (module M00063, partly present)]
1) D-Ribulose 5-phosphate => D-Arabinose 5-phosphate. D-Arabinose 5-phosphate <=> D-Ribulose 5-phosphate (R01530, EC 5.3.1.13). Catalysed by arabinose-5-phosphate isomerase: HB776_20270.
2) D-Arabinose 5-phosphate => 3-Deoxy-D-manno-octulosonate 8-phosphate. 3-Deoxy-D-manno-octulosonate 8-phosphate + Orthophosphate <=> Phosphoenolpyruvate + D-Arabinose 5-phosphate + H2O (R03254, EC 2.5.1.55). Catalysed by 2-dehydro-3-deoxyphosphooctonate aldolase (KDO 8-P synthase): kdsA (HB776_06780).
3) 3-Deoxy-D-manno-octulosonate 8-phosphate => 3-Deoxy-D-manno-octulosonate. Reaction R03350. No gene is listed for this step.
4) 3-Deoxy-D-manno-octulosonate => CMP-3-deoxy-D-manno-octulosonate. CTP + 3-Deoxy-D-manno-octulosonate <=> Diphosphate + CMP-3-deoxy-D-manno-octulosonate (R03351, EC 2.7.7.38). Catalysed by 3-deoxy-manno-octulosonate cytidylyltransferase (CMP-KDO synthetase): HB776_30775.

[UDP-Glc biosynthesis, Glc => UDP-Glc (module M00549, partly present)]
1) alpha-D-Glucose => alpha-D-Glucose 6-phosphate. Reaction R01786 or R02189. No gene is listed for this step.
2) alpha-D-Glucose 6-phosphate => D-Glucose 1-phosphate. D-Glucose 1-phosphate <=> alpha-D-Glucose 6-phosphate (R00959, EC 5.4.2.2). Catalysed by phosphoglucomutase: HB776_19265; phosphomannomutase / phosphoglucomutase: HB776_27200.
3) D-Glucose 1-phosphate => UDP-glucose. UTP + D-Glucose 1-phosphate <=> Diphosphate + UDP-glucose (R00289, EC 2.7.7.9). Catalysed by UTP--glucose-1-phosphate uridylyltransferase: HB776_20250.

[UDP-MurNAc biosynthesis, anhMurNAc => UDP-MurNAc (module M00996, partly present)]
1) 1,6-Anhydro-N-acetyl-beta-muramate => N-Acetylmuramic acid 6-phosphate. ATP + 1,6-Anhydro-N-acetyl-beta-muramate + H2O <=> ADP + N-Acetylmuramic acid 6-phosphate (R12755, EC 2.7.1.170). Catalysed by anhydro-N-acetylmuramic acid kinase: HB776_08815.
2) N-Acetylmuramic acid 6-phosphate => N-Acetylmuramate. Reaction R11785. No gene is listed for this step.
3) N-Acetylmuramate => N-Acetylmuramic acid alpha-1-phosphate. N-Acetylmuramate + ATP <=> N-Acetylmuramic acid alpha-1-phosphate + ADP (R11024, EC 2.7.1.221). Catalysed by N-acetylmuramate 1-kinase: tsaE (HB776_24775).
4) N-Acetylmuramic acid alpha-1-phosphate => UDP-N-acetylmuramate. Reaction R11025. No gene is listed for this step.

[Further reactions]
UDP-2-acetamido-2-deoxy-alpha-D-ribo-hex-3-uluronate => UDP-2-acetamido-3-amino-2,3-dideoxy-alpha-D-glucuronate. UDP-2-acetamido-2-deoxy-alpha-D-ribo-hex-3-uluronate + L-Glutamate <=> UDP-2-acetamido-3-amino-2,3-dideoxy-alpha-D-glucuronate + 2-Oxoglutarate (R10141, EC 2.6.1.98). Catalysed by UDP-2-acetamido-2-deoxy-ribo-hexuluronate aminotransferase: HB776_03505.
Sedoheptulose 7-phosphate <=> D-glycero-alpha-D-manno-Heptose 7-phosphate (R09769, EC 5.3.1.28). Catalysed by D-sedoheptulose 7-phosphate isomerase: HB776_03160.
UDP-glucose <=> UDP-alpha-D-galactose (R00291, EC 5.1.3.2). Catalysed by UDP-glucose 4-epimerase: HB776_00860, galE (HB776_02970), galE (HB776_03450), HB776_28175.
alpha-D-Glucose 6-phosphate <=> D-Fructose 6-phosphate (R13199, EC 5.3.1.9). Catalysed by transaldolase / glucose-6-phosphate isomerase: HB776_01510.
N-Acetyl-D-glucosamine => N-Acetyl-alpha-D-glucosamine 1-phosphate. N-Acetyl-D-glucosamine + ATP <=> N-Acetyl-alpha-D-glucosamine 1-phosphate + ADP (R08968, EC 2.7.1.162, 2.7.1.-). Catalysed by N-acetylmuramate 1-kinase: tsaE.

[Modules complete in this genome]
dTDP-L-Rha biosynthesis, Glc-1P => dTDP-L-Rha (M00793)
UDP-GlcNAc biosynthesis, prokaryotes, Fru-6P => UDP-GlcNAc (M00909)
UDP-MurNAc biosynthesis, Fru-6P => UDP-MurNAc (M00995)
UDP-GlcA/GalA biosynthesis, UDP-Glc => UDP-GlcA => UDP-GalA (M00999)
GDP-Man biosynthesis, Fru-6P => GDP-Man (M01000)
GDP-D-Rha biosynthesis, GDP-Man => GDP-D-Rha (M01018)
